HOT1A3_DRAM_genome_annotated_KO_2023_05_03_10_00_30_gapfill_model_SEED_model (wosnat/HOT1A3-model): Tryptophan metabolism
Organism: an organism or community that the file does not name
8 reactions and 9 genes.
The model file names no subsystems; reactions are grouped by the subsystem or pathway that their identifiers have in BiGG, VMH, KEGG or MetaCyc, so a group may be only a fragment of its pathway.

- H2O + 3-Hydroxy-L-kynurenine => L-Alanine + H+ + 3-Hydroxyanthranilate in the cytosol_0. 3-Hydroxy-L-kynurenine hydrolase (EC 3.7.1.3), encoded by ACZ81_RS08290.
- H2O + N-Formylkynurenine <=> L-Alanine + H+ + Formylanthranilate in the cytosol_0. Formylkynurenine hydrolase (EC 3.7.1.3), encoded by ACZ81_RS08290.
- H2O + L-Kynurenine <=> L-Alanine + H+ + Anthranilate in the cytosol_0. L-Kynurenine hydrolase (EC 3.7.1.3), encoded by ACZ81_RS08290.
- 4 O2 + 2 3-Hydroxyanthranilate => 2 H2O2 + 2 H+ + 2 O2- + Cinnavalininate in the cytosol_0. Hydorogen-peroxide:hydrogen-peroxide oxidoreductase (EC 1.11.1.21, 1.11.1.6), encoded by ACZ81_RS02015 or ACZ81_RS11995 or ACZ81_RS16920 or ACZ81_RS16130.
- NAD + CoA + H+ + 2-Oxoadipate <=> NADH + CO2 + Glutaryl-CoA in the cytosol_0. 2 oxoadipate dehydrogenase complex (EC 1.2.4.2, 1.8.1.4, 2.3.1.61), encoded by ACZ81_RS14645 or ACZ81_RS09800.
- 2-Amino-3-carboxymuconate semialdehyde => H2O + Quinolinate in the cytosol_0. rxn02989, encoded by unknown gene.
- H2O + Indole-3-acetamide => NH3 + Indoleacetate in the cytosol_0. Indole-3-acetamide amidohydrolase (EC 3.5.1.4), encoded by ACZ81_RS19175.
- O2 + L-Tryptophan => N-Formylkynurenine in the cytosol_0. L-tryptophan:oxygen 2,3-oxidoreductase (decyclizing) (EC 1.13.11.11, 1.13.11.52), encoded by ACZ81_RS05520.

Genes: ACZ81_RS02015, ACZ81_RS11995, ACZ81_RS16920, ACZ81_RS16130, ACZ81_RS08290, ACZ81_RS14645, ACZ81_RS09800, ACZ81_RS19175, ACZ81_RS05520